Pathway: Carbon fixation in photosynthetic organisms - Salmonella enterica subsp. enterica serovar Paratyphi B
KEGG pathway spq00710
Organism: Salmonella enterica subsp. enterica serovar Paratyphi B (Prokaryotes > Bacteria > Enterobacteria > Salmonella)
Derived from the reference map by orthology, which does not show that the pathway is active here.
Class: Metabolism > Energy metabolism

## CAM (Crassulacean acid metabolism), dark (module M00168, complete in this genome)
1) Phosphoenolpyruvate + CO2 => Oxaloacetate. Orthophosphate + Oxaloacetate <=> H2O + Phosphoenolpyruvate + CO2 (R00345, EC 4.1.1.31). Catalysed by phosphoenolpyruvate carboxylase: SPAB_05104.
2) Oxaloacetate => (S)-Malate. (S)-Malate + NAD+ <=> Oxaloacetate + NADH + H+ (R00342, EC 1.1.1.37). Catalysed by malate dehydrogenase: SPAB_04185.

## Reductive pentose phosphate cycle (Calvin cycle) (module M00165, partly present)
1) CO2 + D-Ribulose 1,5-bisphosphate => 3-Phospho-D-glycerate. Reaction R00024. No gene is listed for this step.
2) 3-Phospho-D-glycerate => 3-Phospho-D-glyceroyl phosphate. ATP + 3-Phospho-D-glycerate <=> ADP + 3-Phospho-D-glyceroyl phosphate (R01512, EC 2.7.2.3). Catalysed by phosphoglycerate kinase: SPAB_03827.
3) 3-Phospho-D-glyceroyl phosphate => D-Glyceraldehyde 3-phosphate. D-Glyceraldehyde 3-phosphate + Orthophosphate + NAD+ <=> 3-Phospho-D-glyceroyl phosphate + NADH + H+ (R01061, EC 1.2.1.12). Catalysed by glyceraldehyde 3-phosphate dehydrogenase (phosphorylating): SPAB_02056.
4) D-Glyceraldehyde 3-phosphate <=> Glycerone phosphate (R01015, EC 5.3.1.1). Catalysed by triosephosphate isomerase (TIM): SPAB_05055.
5) D-Glyceraldehyde 3-phosphate + Glycerone phosphate => D-Fructose 1,6-bisphosphate. D-Fructose 1,6-bisphosphate <=> Glycerone phosphate + D-Glyceraldehyde 3-phosphate (R01068, EC 4.1.2.13). Catalysed by fructose-bisphosphate aldolase, class II: SPAB_03826; fructose-bisphosphate aldolase, class I: SPAB_00882.
6) D-Fructose 1,6-bisphosphate => D-Fructose 6-phosphate. D-Fructose 1,6-bisphosphate + H2O <=> D-Fructose 6-phosphate + Orthophosphate (R00762, EC 3.1.3.11). Catalysed by fructose-1,6-bisphosphatase II: SPAB_05060; fructose-1,6-bisphosphatase I: SPAB_05556.
7) D-Fructose 6-phosphate + D-Glyceraldehyde 3-phosphate <=> D-Erythrose 4-phosphate + D-Xylulose 5-phosphate (R01067, EC 2.2.1.1). Catalysed by transketolase: SPAB_00478, SPAB_00633, SPAB_00634, SPAB_02688, SPAB_02689, SPAB_03835.
8) D-Erythrose 4-phosphate + Glycerone phosphate => Sedoheptulose 1,7-bisphosphate. Sedoheptulose 1,7-bisphosphate <=> Glycerone phosphate + D-Erythrose 4-phosphate (R01829, EC 4.1.2.13). Catalysed by fructose-bisphosphate aldolase, class II: SPAB_03826; fructose-bisphosphate aldolase, class I: SPAB_00882.
9) From the product of step 7: D-Erythrose 4-phosphate + D-Fructose 6-phosphate => Sedoheptulose 7-phosphate + D-Glyceraldehyde 3-phosphate. Sedoheptulose 7-phosphate + D-Glyceraldehyde 3-phosphate <=> D-Erythrose 4-phosphate + D-Fructose 6-phosphate (R08575, EC 2.2.1.2). Catalysed by transaldolase: SPAB_00008, SPAB_00479.
10) From the product of step 8: Sedoheptulose 1,7-bisphosphate => Sedoheptulose 7-phosphate. Reaction R01845. No gene is listed for this step.
11) Sedoheptulose 7-phosphate + D-Glyceraldehyde 3-phosphate <=> D-Ribose 5-phosphate + D-Xylulose 5-phosphate (R01641, EC 2.2.1.1). Catalysed by transketolase: SPAB_00478, SPAB_00633, SPAB_00634, SPAB_02688, SPAB_02689, SPAB_03835.
12) D-Ribose 5-phosphate <=> D-Ribulose 5-phosphate (R01056, EC 5.3.1.6). Catalysed by ribose 5-phosphate isomerase A: SPAB_03818.
13) From the product of step 11: D-Xylulose 5-phosphate => D-Ribulose 5-phosphate. D-Ribulose 5-phosphate <=> D-Xylulose 5-phosphate (R01529, EC 5.1.3.1). Catalysed by ribulose-phosphate 3-epimerase: SPAB_04334, SPAB_05054.
14) D-Ribulose 5-phosphate => D-Ribulose 1,5-bisphosphate. ATP + D-Ribulose 5-phosphate <=> ADP + D-Ribulose 1,5-bisphosphate (R01523, EC 2.7.1.19). Catalysed by phosphoribulokinase: SPAB_04310.

## Further reactions
- Oxaloacetate => Phosphoenolpyruvate. ATP + Oxaloacetate <=> ADP + Phosphoenolpyruvate + CO2 (R00341, EC 4.1.1.49). Catalysed by phosphoenolpyruvate carboxykinase (ATP): SPAB_04356.
- (S)-Malate <=> Pyruvate + CO2. (S)-Malate + NADP+ <=> Pyruvate + CO2 + NADPH + H+ (R00216, EC 1.1.1.40). Catalysed by malate dehydrogenase (oxaloacetate-decarboxylating)(NADP+): SPAB_00481.

## Modules complete in this genome
- CAM (Crassulacean acid metabolism), dark (M00168)
